Cardiolipin Biosynthesis CL(12:0/15:1(9Z)/15:1(9Z)/24:1(9Z)) (PW007072)

Organism: Saccharomyces cerevisiae S288C
Source: YMDB

Proteins
Probable 1-acyl-sn-glycerol-3-phosphate acyltransferase (SLC1, YDL052C, P33333); Glycerol-3-phosphate O-acyltransferase 1 (GPT1, YBL011W, P32784); Glycerol-3-phosphate O-acyltransferase 2 (GPT2, YKR067W, P36148); Lysophospholipid acyltransferase (ALE1, YOR175C, Q08548); CDP-diacylglycerol--glycerol-3-phosphate 3-phosphatidyltransferase (PGS1, YCL004W, P25578); Phosphatidate cytidylyltransferase (CDS1, YBR029C, P38221); Cardiolipin synthase (CRD1, YDL142C, Q07560); Lipase 5 (TGL5, YOR081C, Q12043); Lipase 4 (TGL4, YKR089C, P36165); Phosphatidylglycerophosphatase GEP4, mitochondrial (GEP4, YHR100C, P38812); Taz1p (N1NWI7); Cld1p (N1P9W4); Mitochondrial distribution and morphology protein 35 (MDM35, YKL053C-A, O60200); Mitochondrial distribution and morphology protein 10 (MDM10, YAL010C, P18409); Maintenance of mitochondrial morphology protein 1 (MMM1, YLL006W, P41800); Mitochondrial distribution and morphology protein 34 (MDM34, YGL219C, P53083); Phosphatidate cytidylyltransferase, mitochondrial (TAM41, YGR046W, P53230); Protein UPS1, mitochondrial (UPS1, YLR193C, Q05776); Lysophosphatidic acid:oleoyl-CoA acyltransferase 1 (LOA1, YPR139C, Q06508); Mitochondrial distribution and morphology protein 12 (MDM12, YOL009C, Q92328)

Metabolites
Coenzyme A; Glycerol 3-phosphate; Pyrophosphate; LPA(16:0/0:0); Cytidine triphosphate; Palmityl-CoA; Dihydroxyacetone phosphate; Cytidine monophosphate; NADPH; NADP; hexadec-2-enoyl-CoA; palmitoyl-CoA; hydron; water; phosphate; PA(16:0/16:1(9Z)); CL(12:0/15:1(9Z)/15:1(9Z)/24:1(9Z)); 1-MLCL(0:0/12:0/15:1(9Z)/15:1(9Z)); 2-MLCL(12:0/15:1(9Z)/15:1(9Z)/0:0); CDP-DG(12:0/15:1(9Z)); CDP-DG(15:1(9Z)/24:1(9Z)); PA(12:0/15:1(9Z)); PGP(16:0/16:0); PG(16:0/16:0); Glycerone phosphate

Reactions of these enzymes among the pathway's metabolites
1. PA(12:0/15:1(9Z)) + Hydrogen Ion + Cytidine triphosphate => Pyrophosphate + CDP-DG(12:0/15:1(9Z)); enzyme: Phosphatidate cytidylyltransferase (CDS1), Phosphatidate cytidylyltransferase, mitochondrial (TAM41)
2. CDP-DG(12:0/15:1(9Z)) + Glycerol 3-phosphate => PGP(16:0/16:0) + Hydrogen Ion + Cytidine monophosphate; enzyme: CDP-diacylglycerol--glycerol-3-phosphate 3-phosphatidyltransferase (PGS1)
3. PGP(16:0/16:0) + water => phosphate + PG(16:0/16:0); enzyme: Phosphatidylglycerophosphatase GEP4, mitochondrial (GEP4)
4. PG(16:0/16:0) + CDP-DG(15:1(9Z)/24:1(9Z)) => Cytidine monophosphate + Hydrogen Ion + CL(12:0/15:1(9Z)/15:1(9Z)/24:1(9Z)); enzyme: Cardiolipin synthase (CRD1)
5. CL(12:0/15:1(9Z)/15:1(9Z)/24:1(9Z)) => 1-MLCL(0:0/12:0/15:1(9Z)/15:1(9Z)); enzyme: Cld1p (N1P9W4)
6. 2-MLCL(12:0/15:1(9Z)/15:1(9Z)/0:0) => CL(12:0/15:1(9Z)/15:1(9Z)/24:1(9Z)); enzyme: Taz1p (N1NWI7)